One subsystem of AGORA2 Enterococcus pallens DSM 15690, a genome-scale metabolic model of Enterococcus pallens DSM 15690, version 2.01: 8 reactions and 14 genes.

1. Acetyl-CoA:acetoacetyl-CoA transferase, reversible, EC 2.8.3.8
   Acetoacetyl-CoA + Acetate ⇌ Acetoacetate + Acetyl-CoA  (cytosol)
   Genes: RV10_RS17405 and unknown gene

2. acetoin dehydrogenase complex, EC 2.3.1.190
   (R)-Acetoin + Coenzyme A + Nicotinamide adenine dinucleotide ⇌ Acetaldehyde + Acetyl-CoA + proton + Nicotinamide adenine dinucleotide - reduced  (cytosol)
   Genes: (RV10_RS22855 or RV10_RS12080 or RV10_RS14005) and (RV10_RS13990 or RV10_RS22865) and (RV10_RS12085 or RV10_RS14000 or RV10_RS22860) and unknown gene

3. Acetyl-CoA:butyrate-CoA transferase, reversible, EC 2.8.3.8
   Acetate + Butanoyl-CoA ⇌ Acetyl-CoA + Butyrate  (cytosol)
   Genes: unknown gene and RV10_RS17405

4. Butyrate kinase, reversible, EC 2.7.2.7
   ATP + Butyrate ⇌ ADP + Butanoyl phosphate  (cytosol)
   Genes: RV10_RS08785

5. Phosphate butyryltransferase (EC 2.3.1.19)
   Butanoyl-CoA + hydrogenphosphate ⇌ Butanoyl phosphate + Coenzyme A  (cytosol)
   Genes: RV10_RS08790

6. acetolactate decarboxylase, EC 4.1.1.5
   (S)-2-Acetolactate + proton → (R)-Acetoin + Carbon dioxide  (cytosol)
   Genes: RV10_RS06265

7. acyl-CoA dehydrogenase (butanoyl-CoA), EC 1.3.8.1
   crotonoyl-CoA(4-) + proton + Nicotinamide adenine dinucleotide - reduced ⇌ Butanoyl-CoA + Nicotinamide adenine dinucleotide  (cytosol)
   Genes: RV10_RS10705

8. succinate-semialdehyde dehydrogenase (NADP), reversible, EC 1.2.1.16
   Water + Nicotinamide adenine dinucleotide phosphate + Succinic semialdehyde ⇌ 2 proton + Nicotinamide adenine dinucleotide phosphate - reduced + Succinate  (cytosol)
   Genes: RV10_RS16860

Genes: RV10_RS17405, RV10_RS06265, RV10_RS10705, RV10_RS22855, RV10_RS12080, RV10_RS14005, RV10_RS13990, RV10_RS22865, RV10_RS12085, RV10_RS14000, RV10_RS22860, RV10_RS08785, RV10_RS08790, RV10_RS16860

Subsystem: Butanoate metabolism